model (SysBioChalmers/EnzymeConstrained_humanModels): Beta oxidation of even-chain fatty acids (mitochondrial)
Organism: Homo sapiens
59 reactions and 13 genes.

- docosanoyl-CoA + FAD → (2E)-docosenoyl-CoA + FADH2 in the mitochondria. Medium-Chain Acyl Coenzyme A Dehydrogenase (EC 1.3.8.7, 1.3.8.8, 1.3.8.9, 1.3.99.-), encoded by ACADVL or ACADL or ACADM or ACAD9.
- (2E)-docosenoyl-CoA + H2O → 3-hydroxydocosanoyl-CoA in the mitochondria. Enoyl Coenzyme A Hydratase (EC 4.2.1.17), encoded by HADHA or EHHADH or ECHS1.
- 3-hydroxydocosanoyl-CoA + NAD+ → 3-oxodocosanoyl-CoA + H+ + NADH in the mitochondria. 3-Hydroxyacyl Coenzyme A Dehydrogenase (EC 1.1.1.35, 1.1.1.211), encoded by HSD17B10 or HADHA or HADH.
- 3-oxodocosanoyl-CoA + CoA → acetyl-CoA + eicosanoyl-CoA in the mitochondria. Acetyl Coenzyme A C-Acyltransferase (EC 2.3.1.16, 1.1.1.211), encoded by HADHA or HADHB or ACAA2.
- eicosanoyl-CoA + FAD → (2E)-eicosenoyl-CoA + FADH2 in the mitochondria. Medium-Chain Acyl Coenzyme A Dehydrogenase (EC 1.3.8.7, 1.3.8.8, 1.3.8.9, 1.3.99.-), encoded by ACADVL or ACADL or ACADM or ACAD9.
- (2E)-eicosenoyl-CoA + H2O → 3-hydroxyeicosanoyl-CoA in the mitochondria. Enoyl Coenzyme A Hydratase (EC 4.2.1.17), encoded by HADHA or EHHADH or ECHS1.
- 3-hydroxyeicosanoyl-CoA + NAD+ → 3-oxoeicosanoyl-CoA + H+ + NADH in the mitochondria. 3-Hydroxyacyl Coenzyme A Dehydrogenase (EC 1.1.1.35, 1.1.1.211), encoded by HSD17B10 or HADHA or HADH.
- 3-oxoeicosanoyl-CoA + CoA → acetyl-CoA + stearoyl-CoA in the mitochondria. Acetyl Coenzyme A C-Acyltransferase (EC 2.3.1.16, 1.1.1.211), encoded by HADHA or HADHB or ACAA2.
- FAD + stearoyl-CoA → (2E)-octadecenoyl-CoA + FADH2 in the mitochondria. Medium-Chain Acyl Coenzyme A Dehydrogenase (EC 1.3.8.7, 1.3.8.8, 1.3.8.9, 1.3.99.-), encoded by ACADVL or ACADL or ACADM or ACAD9.
- (2E)-octadecenoyl-CoA + H2O → 3-hydroxyoctadecanoyl-CoA in the mitochondria. Enoyl Coenzyme A Hydratase (EC 4.2.1.17), encoded by HADHA or EHHADH or ECHS1.
- 3-hydroxyoctadecanoyl-CoA + NAD+ → 3-oxooctadecanoyl-CoA + H+ + NADH in the mitochondria. 3-Hydroxyacyl Coenzyme A Dehydrogenase (EC 1.1.1.35, 1.1.1.211), encoded by HSD17B10 or HADHA or HADH.
- 3-oxooctadecanoyl-CoA + CoA → acetyl-CoA + palmitoyl-CoA in the mitochondria. HMR_3118 (EC 2.3.1.16, 1.1.1.211), encoded by HADHA or HADHB or ACAA2.
- FAD + palmitoyl-CoA → (2E)-hexadecenoyl-CoA + FADH2 in the mitochondria. HMR_3121 (EC 1.3.8.7, 1.3.8.8, 1.3.8.9, 1.3.99.-), encoded by ACADVL or ACADL or ACADM or ACAD9. PMID 13295225, 1540149.
- (2E)-hexadecenoyl-CoA + H2O → (S)-3-hydroxyhexadecanoyl-CoA in the mitochondria. HMR_3122 (EC 4.2.1.17), encoded by HADHA or EHHADH or ECHS1. PMID 8012501, 8188243, 1550553.
- (S)-3-hydroxyhexadecanoyl-CoA + NAD+ → 3-oxopalmitoyl-CoA + H+ + NADH in the mitochondria. HMR_3123 (EC 1.1.1.35, 1.1.1.211), encoded by HSD17B10 or HADHA or HADH. PMID 10231530, 10329704, 1550553, 1651711, 7150615, 8188243, 8687463, 9553139.
- 3-oxopalmitoyl-CoA + CoA → acetyl-CoA + myristoyl-CoA in the mitochondria. HMR_3125 (EC 2.3.1.16, 1.1.1.211), encoded by HADHA or HADHB or ACAA2. PMID 10706581, 1121274, 1679347, 3194209, 6378901, 8241273.
- FAD + myristoyl-CoA → (2E)-tetradecenoyl-CoA + FADH2 in the mitochondria. Medium-Chain Acyl Coenzyme A Dehydrogenase (EC 1.3.8.7, 1.3.8.8, 1.3.8.9, 1.3.99.-), encoded by ACADVL or ACADL or ACADM or ACAD9. PMID 13295225, 1540149.
- (2E)-tetradecenoyl-CoA + H2O → (S)-3-hydroxytetradecanoyl-CoA in the mitochondria. HMR_3129 (EC 4.2.1.17), encoded by HADHA or EHHADH or ECHS1. PMID 8012501, 8188243, 1550553.
- (S)-3-hydroxytetradecanoyl-CoA + NAD+ → 3-oxotetradecanoyl-CoA + H+ + NADH in the mitochondria. HMR_3130 (EC 1.1.1.35, 1.1.1.211), encoded by HSD17B10 or HADHA or HADH. PMID 10231530, 10329704, 1550553, 1651711, 7150615, 8188243, 8687463, 9553139.
- 3-oxotetradecanoyl-CoA + CoA → acetyl-CoA + lauroyl-CoA in the mitochondria. HMR_3132 (EC 2.3.1.16, 1.1.1.211), encoded by HADHA or HADHB or ACAA2. PMID 1121274, 1679347, 3194209, 6378901, 8241273, 1550553.
- FAD + lauroyl-CoA → (2E)-dodecenoyl-CoA + FADH2 in the mitochondria. HMR_3135 (EC 1.3.8.7, 1.3.8.8, 1.3.8.9, 1.3.99.-), encoded by ACADVL or ACADL or ACADM or ACAD9. PMID 13295225, 1540149.
- (2E)-dodecenoyl-CoA + H2O → (S)-3-hydroxydodecanoyl-CoA in the mitochondria. HMR_3136 (EC 4.2.1.17), encoded by HADHA or EHHADH or ECHS1. PMID 8012501, 8188243, 13295248.
- (S)-3-hydroxydodecanoyl-CoA + NAD+ → 3-oxododecanoyl-CoA + H+ + NADH in the mitochondria. HMR_3137 (EC 1.1.1.35, 1.1.1.211), encoded by HSD17B10 or HADHA or HADH. PMID 10231530, 10329704, 1550553, 1651711, 7150615, 8188243, 8687463, 9553139.
- 3-oxododecanoyl-CoA + CoA → acetyl-CoA + decanoyl-CoA in the mitochondria. HMR_3139 (EC 2.3.1.16, 1.1.1.211), encoded by HADHA or HADHB or ACAA2. PMID 1121274, 1679347, 3194209, 6378901, 8241273, 1550553.
- decanoyl-CoA + FAD → (2E)-decenoyl-CoA + FADH2 in the mitochondria. HMR_3142 (EC 1.3.8.7, 1.3.99.-), encoded by ACADM or ACAD9. PMID 13295225, 3597357.
- (2E)-decenoyl-CoA + H2O → (S)-hydroxydecanoyl-CoA in the mitochondria. HMR_3143 (EC 4.2.1.17), encoded by HADHA or EHHADH or ECHS1. PMID 8012501, 8188243, 13295248.
- (S)-hydroxydecanoyl-CoA + NAD+ → 3-oxodecanoyl-CoA + H+ + NADH in the mitochondria. HMR_3144 (EC 1.1.1.35, 1.1.1.211), encoded by HSD17B10 or HADHA or HADH. PMID 10231530, 10329704, 1550553, 1651711, 7150615, 8188243, 8687463, 9553139.
- 3-oxodecanoyl-CoA + CoA → acetyl-CoA + octanoyl-CoA in the mitochondria. HMR_3146 (EC 2.3.1.16, 1.1.1.211), encoded by HADHA or HADHB or ACAA2. PMID 1121274, 1679347, 3194209, 6378901, 8241273, 1550553.
- FAD + octanoyl-CoA → (2E)-octenoyl-CoA + FADH2 in the mitochondria. Medium-Chain Acyl Coenzyme A Dehydrogenase (EC 1.3.8.7, 1.3.99.-), encoded by ACADM or ACAD9. PMID 13295225, 3597357.
- (2E)-octenoyl-CoA + H2O → (S)-hydroxyoctanoyl-CoA in the mitochondria. HMR_3150 (EC 4.2.1.17), encoded by HADHA or EHHADH or ECHS1. PMID 8012501, 8188243, 13295248.
- (S)-hydroxyoctanoyl-CoA + NAD+ → 3-oxooctanoyl-CoA + H+ + NADH in the mitochondria. HMR_3151 (EC 1.1.1.35, 1.1.1.211), encoded by HSD17B10 or HADHA or HADH. PMID 10231530, 10329704, 1550553, 1651711, 7150615, 8188243, 8687463, 9553139.
- 3-oxooctanoyl-CoA + CoA → acetyl-CoA + hexanoyl-CoA in the mitochondria. HMR_3153 (EC 2.3.1.16, 1.1.1.211), encoded by HADHA or HADHB or ACAA2. PMID 1121274, 1679347, 3194209, 6378901, 8241273, 1550553.
- FAD + hexanoyl-CoA → (2E)-hexenoyl-CoA + FADH2 in the mitochondria. HMR_3156 (EC 1.3.8.5), encoded by ACADSB. PMID 13295225, 3597357.
- (2E)-hexenoyl-CoA + H2O → (S)-hydroxyhexanoyl-CoA in the mitochondria. HMR_3157 (EC 4.2.1.17), encoded by HADHA or EHHADH or ECHS1. PMID 8012501, 8188243.
- (S)-hydroxyhexanoyl-CoA + NAD+ → 3-oxohexanoyl-CoA + H+ + NADH in the mitochondria. HMR_3158 (EC 1.1.1.35, 1.1.1.211), encoded by HSD17B10 or HADHA or HADH. PMID 10231530, 10329704, 1550553, 1651711, 7150615, 8188243, 8687463, 9553139.
- 3-oxohexanoyl-CoA + CoA → acetyl-CoA + butyryl-CoA in the mitochondria. HMR_3160 (EC 2.3.1.16, 1.1.1.211), encoded by HADHA or HADHB or ACAA2. PMID 10806397, 1121274, 1679347, 1735445, 1979337, 2048733, 3194209, 6378901, 8241273, 1550553.
- (9E)-tetradecenoyl-CoA + 6 CoA + 5 FAD + 6 H2O + 6 NAD+ → 7 acetyl-CoA + 5 FADH2 + 6 H+ + 6 NADH in the mitochondria. Enoyl Coenzyme A Hydratase (EC 4.2.1.17, 1.1.1.35, 1.1.1.211, 1.3.8.7, 1.3.8.8, 1.3.8.9, 2.3.1.16), encoded by ACAA1 or HSD17B10 or ACADVL or HADHA or ACADL or ACADM or ECHS1 or HADHB or HADH or ACAA2 or ACAD9.
- (13Z)-octadecenoyl-CoA + 8 CoA + 7 FAD + 8 H2O + 8 NAD+ → 9 acetyl-CoA + 7 FADH2 + 8 H+ + 8 NADH in the mitochondria. Enoyl Coenzyme A Hydratase (EC 4.2.1.17, 1.1.1.35, 1.1.1.211, 1.3.8.7, 1.3.8.8, 1.3.8.9, 2.3.1.16), encoded by ACAA1 or HSD17B10 or ACADVL or HADHA or ACADL or ACADM or ECHS1 or HADHB or HADH or ACAA2 or ACAD9.
- (9E)-octadecenoyl-CoA + 8 CoA + 7 FAD + 8 H2O + 8 NAD+ → 9 acetyl-CoA + 7 FADH2 + 8 H+ + 8 NADH in the mitochondria. Enoyl Coenzyme A Hydratase (EC 4.2.1.17, 1.1.1.35, 1.1.1.211, 1.3.8.7, 1.3.8.8, 1.3.8.9, 2.3.1.16), encoded by ACAA1 or HSD17B10 or ACADVL or HADHA or ACADL or ACADM or ECHS1 or HADHB or HADH or ACAA2 or ACAD9.
- (7Z)-octadecenoyl-CoA + 8 CoA + 7 FAD + 8 H2O + 8 NAD+ → 9 acetyl-CoA + 7 FADH2 + 8 H+ + 8 NADH in the mitochondria. Enoyl Coenzyme A Hydratase (EC 4.2.1.17, 1.1.1.35, 1.1.1.211, 1.3.8.7, 1.3.8.8, 1.3.8.9, 2.3.1.16), encoded by ACAA1 or HSD17B10 or ACADVL or HADHA or ACADL or ACADM or ECHS1 or HADHB or HADH or ACAA2 or ACAD9.
- (6Z,9Z)-octadecadienoyl-CoA + 8 CoA + 6 FAD + 8 H2O + 8 NAD+ → 9 acetyl-CoA + 6 FADH2 + 8 H+ + 8 NADH in the mitochondria. Enoyl Coenzyme A Hydratase (EC 4.2.1.17, 1.1.1.35, 1.1.1.211, 1.3.8.7, 1.3.8.8, 1.3.8.9, 2.3.1.16), encoded by ACAA1 or HSD17B10 or ACADVL or HADHA or ACADL or ACADM or ECHS1 or HADHB or HADH or ACAA2 or ACAD9.
- 9-eicosenoyl-CoA + 9 CoA + 8 FAD + 9 H2O + 9 NAD+ → 10 acetyl-CoA + 8 FADH2 + 9 H+ + 9 NADH in the mitochondria. Enoyl Coenzyme A Hydratase (EC 4.2.1.17, 1.1.1.35, 1.1.1.211, 1.3.8.7, 1.3.8.8, 1.3.8.9, 2.3.1.16), encoded by ACAA1 or HSD17B10 or ACADVL or HADHA or ACADL or ACADM or ECHS1 or HADHB or HADH or ACAA2 or ACAD9.
- (8Z,11Z)-eicosadienoyl-CoA + 9 CoA + 7 FAD + 9 H2O + 9 NAD+ → 10 acetyl-CoA + 7 FADH2 + 9 H+ + 9 NADH in the mitochondria. Enoyl Coenzyme A Hydratase (EC 4.2.1.17, 1.1.1.35, 1.1.1.211, 1.3.8.7, 1.3.8.8, 1.3.8.9, 2.3.1.16), encoded by ACAA1 or HSD17B10 or ACADVL or HADHA or ACADL or ACADM or ECHS1 or HADHB or HADH or ACAA2 or ACAD9.
- (5Z,8Z,11Z)-eicosatrienoyl-CoA + 9 CoA + 6 FAD + 9 H2O + 9 NAD+ → 10 acetyl-CoA + 6 FADH2 + 9 H+ + 9 NADH in the mitochondria. Enoyl Coenzyme A Hydratase (EC 4.2.1.17, 1.1.1.35, 1.1.1.211, 1.3.8.7, 1.3.8.8, 1.3.8.9, 2.3.1.16), encoded by ACAA1 or HSD17B10 or ACADVL or HADHA or ACADL or ACADM or ECHS1 or HADHB or HADH or ACAA2 or ACAD9.
- (11Z)-docosenoyl-CoA + 10 CoA + 9 FAD + 10 H2O + 10 NAD+ → 11 acetyl-CoA + 9 FADH2 + 10 H+ + 10 NADH in the mitochondria. Enoyl Coenzyme A Hydratase (EC 4.2.1.17, 1.1.1.35, 1.1.1.211, 1.3.8.7, 1.3.8.8, 1.3.8.9, 2.3.1.16), encoded by ACAA1 or HSD17B10 or ACADVL or HADHA or ACADL or ACADM or ECHS1 or HADHB or HADH or ACAA2 or ACAD9.
- (7Z,10Z,13Z,16Z)-docosatetraenoyl-CoA + 10 CoA + 6 FAD + 10 H2O + 10 NAD+ → 11 acetyl-CoA + 6 FADH2 + 10 H+ + 10 NADH in the mitochondria. Enoyl Coenzyme A Hydratase (EC 4.2.1.17, 1.1.1.35, 1.1.1.211, 1.3.8.7, 1.3.8.8, 1.3.8.9, 2.3.1.16), encoded by ACAA1 or HSD17B10 or ACADVL or HADHA or ACADL or ACADM or ECHS1 or HADHB or HADH or ACAA2 or ACAD9.
- (4Z,7Z,10Z,13Z,16Z)-docosapentaenoyl-CoA + 10 CoA + 5 FAD + 10 H2O + 10 NAD+ → 11 acetyl-CoA + 5 FADH2 + 10 H+ + 10 NADH in the mitochondria. Enoyl Coenzyme A Hydratase (EC 4.2.1.17, 1.1.1.35, 1.1.1.211, 1.3.8.7, 1.3.8.8, 1.3.8.9, 2.3.1.16), encoded by ACAA1 or HSD17B10 or ACADVL or HADHA or ACADL or ACADM or ECHS1 or HADHB or HADH or ACAA2 or ACAD9.
- (11Z,14Z)-eicosadienoyl-CoA + 9 CoA + 7 FAD + 9 H2O + 9 NAD+ → 10 acetyl-CoA + 7 FADH2 + 9 H+ + 9 NADH in the mitochondria. Enoyl Coenzyme A Hydratase (EC 4.2.1.17, 1.1.1.35, 1.1.1.211, 1.3.8.7, 1.3.8.8, 1.3.8.9, 2.3.1.16), encoded by ACAA1 or HSD17B10 or ACADVL or HADHA or ACADL or ACADM or ECHS1 or HADHB or HADH or ACAA2 or ACAD9.
- (13Z,16Z)-docosadienoyl-CoA + 10 CoA + 8 FAD + 10 H2O + 10 NAD+ → 11 acetyl-CoA + 8 FADH2 + 10 H+ + 10 NADH in the mitochondria. Enoyl Coenzyme A Hydratase (EC 4.2.1.17, 1.1.1.35, 1.1.1.211, 1.3.8.7, 1.3.8.8, 1.3.8.9, 2.3.1.16), encoded by ACAA1 or HSD17B10 or ACADVL or HADHA or ACADL or ACADM or ECHS1 or HADHB or HADH or ACAA2 or ACAD9.
- 10,13,16-docosatrienoyl-CoA + 10 CoA + 7 FAD + 10 H2O + 10 NAD+ → 11 acetyl-CoA + 7 FADH2 + 10 H+ + 10 NADH in the mitochondria. Enoyl Coenzyme A Hydratase (EC 4.2.1.17, 1.1.1.35, 1.1.1.211, 1.3.8.7, 1.3.8.8, 1.3.8.9, 2.3.1.16), encoded by ACAA1 or HSD17B10 or ACADVL or HADHA or ACADL or ACADM or ECHS1 or HADHB or HADH or ACAA2 or ACAD9.
- 8 CoA + 5 FAD + 8 H2O + linolenoyl-CoA + 8 NAD+ → 9 acetyl-CoA + 5 FADH2 + 8 H+ + 8 NADH in the mitochondria. Enoyl Coenzyme A Hydratase (EC 4.2.1.17, 1.1.1.35, 1.1.1.211, 1.3.8.7, 1.3.8.8, 1.3.8.9, 2.3.1.16), encoded by ACAA1 or HSD17B10 or ACADVL or HADHA or ACADL or ACADM or ECHS1 or HADHB or HADH or ACAA2 or ACAD9.
- (6Z,9Z,12Z,15Z)-octadecatetraenoyl-CoA + 8 CoA + 4 FAD + 8 H2O + 8 NAD+ → 9 acetyl-CoA + 4 FADH2 + 8 H+ + 8 NADH in the mitochondria. Enoyl Coenzyme A Hydratase (EC 4.2.1.17, 1.1.1.35, 1.1.1.211, 1.3.8.7, 1.3.8.8, 1.3.8.9, 2.3.1.16), encoded by ACAA1 or HSD17B10 or ACADVL or HADHA or ACADL or ACADM or ECHS1 or HADHB or HADH or ACAA2 or ACAD9.
- (8Z,11Z,14Z,17Z)-eicosatetraenoyl-CoA + 9 CoA + 5 FAD + 9 H2O + 9 NAD+ → 10 acetyl-CoA + 5 FADH2 + 9 H+ + 9 NADH in the mitochondria. Enoyl Coenzyme A Hydratase (EC 4.2.1.17, 1.1.1.35, 1.1.1.211, 1.3.8.7, 1.3.8.8, 1.3.8.9, 2.3.1.16), encoded by ACAA1 or HSD17B10 or ACADVL or HADHA or ACADL or ACADM or ECHS1 or HADHB or HADH or ACAA2 or ACAD9.
- (5Z,8Z,11Z,14Z,17Z)-eicosapentaenoyl-CoA + 9 CoA + 4 FAD + 9 H2O + 9 NAD+ → 10 acetyl-CoA + 4 FADH2 + 9 H+ + 9 NADH in the mitochondria. Enoyl Coenzyme A Hydratase (EC 4.2.1.17, 1.1.1.35, 1.1.1.211, 1.3.8.7, 1.3.8.8, 1.3.8.9, 2.3.1.16), encoded by ACAA1 or HSD17B10 or ACADVL or HADHA or ACADL or ACADM or ECHS1 or HADHB or HADH or ACAA2 or ACAD9.
- (7Z,10Z,13Z,16Z,19Z)-docosapentaenoyl-CoA + 10 CoA + 5 FAD + 10 H2O + 10 NAD+ → 11 acetyl-CoA + 5 FADH2 + 10 H+ + 10 NADH in the mitochondria. Enoyl Coenzyme A Hydratase (EC 4.2.1.17, 1.1.1.35, 1.1.1.211, 1.3.8.7, 1.3.8.8, 1.3.8.9, 2.3.1.16), encoded by ACAA1 or HSD17B10 or ACADVL or HADHA or ACADL or ACADM or ECHS1 or HADHB or HADH or ACAA2 or ACAD9.
- (4Z,7Z,10Z,13Z,16Z,19Z)-docosahexaenoyl-CoA + 10 CoA + 4 FAD + 10 H2O + 10 NAD+ → 11 acetyl-CoA + 4 FADH2 + 10 H+ + 10 NADH in the mitochondria. HMR_3430 (EC 4.2.1.17, 1.1.1.35, 1.1.1.211, 1.3.8.7, 1.3.8.8, 1.3.8.9, 2.3.1.16), encoded by ACAA1 or HSD17B10 or ACADVL or HADHA or ACADL or ACADM or ECHS1 or HADHB or HADH or ACAA2 or ACAD9.
- (11Z,14Z,17Z)-eicosatrienoyl-CoA + 9 CoA + 6 FAD + 9 H2O + 9 NAD+ → 10 acetyl-CoA + 6 FADH2 + 9 H+ + 9 NADH in the mitochondria. Enoyl Coenzyme A Hydratase (EC 4.2.1.17, 1.1.1.35, 1.1.1.211, 1.3.8.7, 1.3.8.8, 1.3.8.9, 2.3.1.16), encoded by ACAA1 or HSD17B10 or ACADVL or HADHA or ACADL or ACADM or ECHS1 or HADHB or HADH or ACAA2 or ACAD9.
- 13,16,19-docosatrienoyl-CoA + 10 CoA + 7 FAD + 10 H2O + 10 NAD+ → 11 acetyl-CoA + 7 FADH2 + 10 H+ + 10 NADH in the mitochondria. Enoyl Coenzyme A Hydratase (EC 4.2.1.17, 1.1.1.35, 1.1.1.211, 1.3.8.7, 1.3.8.8, 1.3.8.9, 2.3.1.16), encoded by ACAA1 or HSD17B10 or ACADVL or HADHA or ACADL or ACADM or ECHS1 or HADHB or HADH or ACAA2 or ACAD9.
- 10,13,16,19-docosatetraenoyl-CoA + 10 CoA + 6 FAD + 10 H2O + 10 NAD+ → 11 acetyl-CoA + 6 FADH2 + 10 H+ + 10 NADH in the mitochondria. Enoyl Coenzyme A Hydratase (EC 4.2.1.17, 1.1.1.35, 1.1.1.211, 1.3.8.7, 1.3.8.8, 1.3.8.9, 2.3.1.16), encoded by ACAA1 or HSD17B10 or ACADVL or HADHA or ACADL or ACADM or ECHS1 or HADHB or HADH or ACAA2 or ACAD9.